Model Exported from COBRA Toolbox (egreen18/LrGG_GEM): Folate Metabolism
Organism: an organism or community that the file does not name
11 reactions and 7 genes.
The model file names no subsystems; reactions are grouped by the subsystem or pathway that their identifiers have in BiGG, VMH, KEGG or MetaCyc, so a group may be only a fragment of its pathway.

1. Dihydrofolate reductase
   NADP+ + 7,8-Dihydrofolate <-> NADPH + Folate  (cytosol)
   Genes: COBRAProtein212 [lcl_NC_013198_1_prot_WP_014569635_1_1358]

2. Glycolaldehyde dehydrogenase, EC 1.2.1.21
   H2O + NAD+ + Glycolaldehyde -> 2 H+ + NADH + Glycolate  (cytosol)

3. 5 formethyltetrahydrofolate cyclo ligase, EC 6.3.3.2
   ATP + 5-Formyltetrahydrofolate -> ADP + Phosphate + 5,10-Methenyltetrahydrofolate  (cytosol)
   Genes: COBRAProtein276 [lcl_NC_013198_1_prot_WP_005691925_1_703]

4. Methenyltetrahydrofolate cyclohydrolase, EC 3.5.4.9
   H2O + 5,10-Methenyltetrahydrofolate <-> 10-Formyltetrahydrofolate + H+  (cytosol)
   Genes: COBRAProtein277 [lcl_NC_013198_1_prot_WP_005684395_1_1646] or COBRAProtein278 [lcl_NC_013198_1_prot_WP_014569651_1_1426]

5. Methylenetetrahydrofolate dehydrogenase (NADP), EC 1.5.1.5
   NADP+ + 5,10-Methylenetetrahydrofolate <-> NADPH + 5,10-Methenyltetrahydrofolate  (cytosol)
   Genes: COBRAProtein277 [lcl_NC_013198_1_prot_WP_005684395_1_1646]

6. Tetrahydrofolate aminomethyltransferase, EC 2.1.2.10
   H2O + 5,10-Methenyltetrahydrofolate -> H+ + 5-Formyltetrahydrofolate  (cytosol)
   Genes: COBRAProtein77 [lcl_NC_013198_1_prot_WP_005684912_1_1137]

7. 5-Formyltetrahydrofolate, EC 2.1.2.5
   L-Glutamate + H+ + 5-Formyltetrahydrofolate -> 5,6,7,8-Tetrahydrofolate + N-Formyl-L-glutamate  (cytosol)

8. Formate-tetrahydrofolate ligase, EC 6.3.4.3
   ATP + Formate + 5,6,7,8-Tetrahydrofolate -> 10-Formyltetrahydrofolate + ADP + Phosphate  (cytosol)
   Genes: COBRAProtein277 [lcl_NC_013198_1_prot_WP_005684395_1_1646] or COBRAProtein278 [lcl_NC_013198_1_prot_WP_014569651_1_1426]

9. Glycine Cleavage System, EC 2.1.2.10
   NAD+ + Glycine + 5,6,7,8-Tetrahydrofolate -> Ammonium + NADH + CO2 + 5,10-Methylenetetrahydrofolate  (cytosol)
   Genes: COBRAProtein310 [lcl_NC_013198_1_prot_WP_014569526_1_1156]

10. 5,10-methylenetetrahydrofolate reductase (NADH), EC 1.5.1.20
   2 H+ + NADH + 5,10-Methylenetetrahydrofolate -> NAD+ + 5-Methyltetrahydrofolate  (cytosol)
   Genes: COBRAProtein472 [lcl_NC_013198_1_prot_WP_014569191_1_580]

11. 5,10-methylenetetrahydrofolate reductase (NADH), EC 1.5.1.20
   H+ + NADH + 5,10-Methylenetetrahydrofolate -> NAD+ + 5-Methyltetrahydrofolate  (cytosol)
   Genes: COBRAProtein472 [lcl_NC_013198_1_prot_WP_014569191_1_580]